SRR9220522.asm1 (Gibbons-Lab/2021_microbiome_course_data): Metabolite Repair
Organism: an organism or community that the file does not name
8 reactions and 2 genes.
The model file names no subsystems; reactions are grouped by the subsystem or pathway that their identifiers have in BiGG, VMH, KEGG or MetaCyc, so a group may be only a fragment of its pathway.

1. NADH hydratase (NADHHR)
   H2O + Nicotinamide adenine dinucleotide - reduced => (R)-NADHX  (cytosol)
   Genes: k141_17_108 (can also be spontaneous)

2. NADHX epimerase (NADHXE)
   Adenosine 5'-(3-{5-[(2S)-5-carbamoyl-2-hydroxy-3,4-dihydropyridin-1-yl]-5-deoxy-?-D-ribofuranosyl} dihydrogen diphosphate) <=> (R)-NADHX  (cytosol)
   Genes: k141_10_348

3. NADH hydratase (NADHHS)
   H2O + Nicotinamide adenine dinucleotide - reduced => Adenosine 5'-(3-{5-[(2S)-5-carbamoyl-2-hydroxy-3,4-dihydropyridin-1-yl]-5-deoxy-?-D-ribofuranosyl} dihydrogen diphosphate)  (cytosol)
   Genes: k141_17_108 (can also be spontaneous)

4. NADHX dehydratase (NADHXD)
   ADP + Adenosine 5'-(3-{5-[(2S)-5-carbamoyl-2-hydroxy-3,4-dihydropyridin-1-yl]-5-deoxy-?-D-ribofuranosyl} dihydrogen diphosphate) => AMP + H+ + Nicotinamide adenine dinucleotide - reduced + Phosphate  (cytosol)
   Genes: k141_10_348

5. NADPH hydratase (NADPHHR)
   H2O + Nicotinamide adenine dinucleotide phosphate - reduced => (R)-NADPHX  (cytosol)
   Genes: k141_17_108 (can also be spontaneous)

6. NADPHX epimerase (NADPHXE)
   (R)-NADPHX <=> (S)-NADPHX  (cytosol)
   Genes: k141_10_348

7. NADPHX dehydratase (NADPHXD)
   ADP + (S)-NADPHX => AMP + H+ + Nicotinamide adenine dinucleotide phosphate - reduced + Phosphate  (cytosol)
   Genes: k141_10_348

8. NADPH hydratase (NADPHHS)
   H2O + Nicotinamide adenine dinucleotide phosphate - reduced => (S)-NADPHX  (cytosol)
   Genes: k141_17_108 (can also be spontaneous)

Genes: k141_17_108, k141_10_348